One subsystem of 1A01 (sirno/niche_expansion_data), a genome-scale metabolic model of an organism or community that the file does not name: 5 reactions and 5 genes.
The model file names no subsystems; reactions are grouped by the subsystem or pathway that their identifiers have in BiGG, VMH, KEGG or MetaCyc, so a group may be only a fragment of its pathway.

1. Palmitoyl CoA desaturase  n C160CoA   n C161CoA, EC 1.14.19.1
   H+ + NADPH + O2 + Palmitoyl-CoA (n-C16:0CoA) → 2 H2O + Hexadecenoyl-CoA (n-C16:1CoA) + NADP+  (cytosol)
   Genes: SEED_fig_666_1450_peg_3034

2. Stearoyl CoA desaturase  n C180CoA   n C181CoA, EC 1.14.19.1
   H+ + NADPH + O2 + Stearoyl-CoA (n-C18:0CoA) → 2 H2O + NADP+ + Octadecenoyl-CoA (n-C18:1CoA)  (cytosol)
   Genes: SEED_fig_666_1450_peg_3034

3. Fatty acid oxidation (tetradecanoate)
   ATP + 7 CoA + 6 FAD + 6 H2O + 6 NAD+ + Tetradecanoate (n-C14:0) → 7 Acetyl-CoA + AMP + 6 FADH2 + 6 H+ + 6 NADH + Diphosphate  (cytosol)
   Genes: SEED_fig_666_1450_peg_1720 and SEED_fig_666_1450_peg_1721 and SEED_fig_666_1450_peg_2314 and SEED_fig_666_1450_peg_2413

4. Fatty acid oxidation (n-C16:0)
   ATP + 8 CoA + 7 FAD + 7 H2O + Hexadecanoate (n-C16:0) + 7 NAD+ → 8 Acetyl-CoA + AMP + 7 FADH2 + 7 H+ + 7 NADH + Diphosphate  (cytosol)
   Genes: SEED_fig_666_1450_peg_1720 and SEED_fig_666_1450_peg_1721 and SEED_fig_666_1450_peg_2314 and SEED_fig_666_1450_peg_2413

5. Fatty acid oxidation (octadecanoate)
   ATP + 9 CoA + 8 FAD + 8 H2O + 8 NAD+ + Octadecanoate (n-C18:0) → 9 Acetyl-CoA + AMP + 8 FADH2 + 8 H+ + 8 NADH + Diphosphate  (cytosol)
   Genes: SEED_fig_666_1450_peg_1720 and SEED_fig_666_1450_peg_1721 and SEED_fig_666_1450_peg_2314 and SEED_fig_666_1450_peg_2413

Genes: SEED_fig_666_1450_peg_3034, SEED_fig_666_1450_peg_1720, SEED_fig_666_1450_peg_1721, SEED_fig_666_1450_peg_2314, SEED_fig_666_1450_peg_2413

Subsystem: Fatty Acid Metabolism